Pathway: Exopolysaccharide biosynthesis - Helicobacter pylori Gambia94/24
KEGG pathway heg00543
Organism: Helicobacter pylori Gambia94/24 (Prokaryotes > Bacteria > Campylobacterota > Helicobacter)
Genes are placed on KEGG's reference pathway by orthology. The organism may not use every step.
Class: Metabolism > Glycan biosynthesis and metabolism

[Genes]
* HPGAM_06260: serine acetyltransferase [K00640; EC 2.3.1.30]
